Cardiolipin Biosynthesis CL(18:1(11Z)/16:1(9Z)/18:1(11Z)/18:1(9Z)) (SMP0093930, PW094951)

Organism: Rattus norvegicus
Category: Metabolic

Summary
Cardiolipin (CL) is an important component of the inner mitochondrial membrane where it constitutes about 20% of the total lipid composition. It is essential for the optimal function of numerous enzymes that are involved in mitochondrial energy metabolism (Wikipedia). Cardiolipin biosynthesis occurs mainly in the mitochondria, but there also exists an alternative synthesis route for CDP-diacylglycerol that takes place in the endoplasmic reticulum. This second route may supplement this pathway. All membrane-localized enzymes are coloured dark green in the image. First, dihydroxyacetone phosphate (or glycerone phosphate) from glycolysis is used by the cytosolic enzyme glycerol-3-phosphate dehydrogenase [NAD(+)] to synthesize sn-glycerol 3-phosphate. Second, the mitochondrial outer membrane enzyme glycerol-3-phosphate acyltransferase esterifies an acyl-group to the sn-1 position of sn-glycerol 3-phosphate to form 1-acyl-sn-glycerol 3-phosphate (lysophosphatidic acid or LPA). Third, the enzyme 1-acyl-sn-glycerol-3-phosphate acyltransferase converts LPA into phosphatidic acid (PA or 1,2-diacyl-sn-glycerol 3-phosphate) by esterifying an acyl-group to the sn-2 position of the glycerol backbone. PA is then transferred to the inner mitochondrial membrane to continue cardiolipin synthesis. Fourth, magnesium-dependent phosphatidate cytidylyltransferase catalyzes the conversion of PA into CDP-diacylglycerol. Fifth, CDP-diacylglycerol--glycerol-3-phosphate 3-phosphatidyltransferase synthesizes phosphatidylglycerophosphate (PGP). Sixth, phosphatidylglycerophosphatase and protein-tyrosine phosphatase dephosphorylates PGP to form phosphatidylglycerol (PG). Last, cardiolipin synthase catalyzes the synthesis of cardiolipin by transferring a phosphatidyl group from a second CDP-diacylglycerol to PG. It requires a divalent metal cation cofactor.

Reactions
1. NADH + Dihydroxyacetone phosphate + Hydrogen Ion => NAD + Glycerol 3-phosphate; catalyst: Glycerol-3-phosphate dehydrogenase [NAD(+)], cytoplasmic (Gpd1l)
2. Glycerol 3-phosphate + cis-Vaccenoyl-CoA => Coenzyme A + LPA(18:1(11Z)/0:0); catalyst: Glycerol-3-phosphate acyltransferase 2, mitochondrial (Gpat2)
3. Palmitoleyl-CoA + LPA(18:1(11Z)/0:0) => Coenzyme A + PA(18:1(11Z)/16:1(9Z)); catalyst: 1-acylglycerol-3-phosphate O-acyltransferase 1
4. Transport: PA(18:1(11Z)/16:1(9Z)) [Mitochondrial Outer Membrane] => PA(18:1(11Z)/16:1(9Z)) [Mitochondrial Inner Membrane]
5. Cytidine triphosphate + PA(18:1(11Z)/16:1(9Z)) => CDP-DG(18:1(11Z)/16:1(9Z)) + Pyrophosphate; catalyst: Phosphatidate cytidylyltransferase (Cds2); EC 2.7.7.41
6. CDP-DG(18:1(11Z)/16:1(9Z)) + Glycerol 3-phosphate => Cytidine monophosphate + PGP(18:1(11Z)/16:1(9Z)); catalyst: CDP-diacylglycerol--glycerol-3-phosphate 3-phosphatidyltransferase (Pgs1); EC 2.7.8.5
7. Water + PGP(18:1(11Z)/16:1(9Z)) => PG(18:1(11Z)/16:1(9Z)) + Phosphate; catalyst: Phosphatidylglycerophosphatase and protein-tyrosine phosphatase 1 (Ptpmt1)
8. PG(18:1(11Z)/16:1(9Z)) + CDP-DG(18:1(11Z)/18:1(9Z)) => Cytidine monophosphate + CL(18:1(11Z)/16:1(9Z)/18:1(11Z)/18:1(9Z)); catalyst: Cardiolipin synthase (CMP-forming) (Crls1)

Linked pathways
Glycolysis via Dihydroxyacetone phosphate

Proteins
Phosphatidate cytidylyltransferase (Cds2, G3V8W2); Phosphatidylglycerophosphatase and protein-tyrosine phosphatase 1 (Ptpmt1, G3V7B6); CDP-diacylglycerol--glycerol-3-phosphate 3-phosphatidyltransferase (Pgs1, D4A5W8); Cardiolipin synthase (CMP-forming) (Crls1, Q5U2V5); Glycerol-3-phosphate dehydrogenase [NAD(+)] (Gpd1l, D3ZAP9); Glycerol-3-phosphate acyltransferase 2, mitochondrial (Gpat2, D3ZI76); 1-acylglycerol-3-phosphate O-acyltransferase 1

Metabolites
CDP-DG(18:1(11Z)/16:1(9Z)); CDP-DG(18:1(11Z)/18:1(9Z)); CL(18:1(11Z)/16:1(9Z)/18:1(11Z)/18:1(9Z)); Coenzyme A; Cytidine monophosphate; Cytidine triphosphate; Dihydroxyacetone phosphate; Glycerol 3-phosphate; Hydrogen Ion; LPA(18:1(11Z)/0:0); NAD; NADH; PA(18:1(11Z)/16:1(9Z)); PG(18:1(11Z)/16:1(9Z)); PGP(18:1(11Z)/16:1(9Z)); Palmitoleyl-CoA; Phosphate; Pyrophosphate; Water; cis-Vaccenoyl-CoA